Lysine metabolism in an organism or community that the file does not name
Subsystem of SRR9205606.asm1 (Gibbons-Lab/2021_microbiome_course_data), a genome-scale metabolic model of an organism or community that the file does not name. It holds 9 reactions and 5 genes.
The model file names no subsystems; reactions are grouped by the subsystem or pathway that their identifiers have in BiGG, VMH, KEGG or MetaCyc, so a group may be only a fragment of its pathway.

- L 2 Aminoadipate 6 semialdehyde + H2O + NAD+ => L 2 Aminoadipate + 2 H+ + NADH in the cytosol. L-aminoadipate-semialdehyde dehydrogenase (NADH) (EC 1.2.1.31), no gene assigned. Rhea 12308, 12309; KEGG R03102; MetaNetX MNXR95158.
- 2 Oxoadipate + L-Glutamate <=> L 2 Aminoadipate + 2-Oxoglutarate in the cytosol. 2 aminoadipate transaminase (EC 2.6.1.39), encoded by k141_96_120. Rhea 12601, 12602; KEGG R01939; MetaNetX MNXR95160.
- 5-Aminopentanoate + 2-Oxoglutarate <=> L-Glutamate + 5-Oxopentanoate in the cytosol. 5-aminopentanoate:2-oxoglutarate aminotransferase (EC 2.6.1.48), encoded by k141_96_75. Rhea 10212, 10213; KEGG R02274; MetaNetX MNXR95904.
- H2O + NAD+ + 5-Oxopentanoate <=> Glutarate + 2 H+ + NADH in the cytosol. Glutarate-semialdehyde:NAD+ oxidoreductase (EC 1.2.1.20), no gene assigned. Rhea 12064, 12065; KEGG R02401; MetaNetX MNXR102248.
- ATP + CoA + Glutarate => ADP + Glutaryl-CoA mitochondria + Phosphate in the cytosol. Glutaryl-CoA synthetase (EC 6.2.1.6), encoded by k141_33_82. Rhea 14169, 14170; KEGG R02402; MetaNetX MNXR100212.
- S-Glutaryldihydrolipoamide + CoA <=> Dihydrolipoamide + Glutaryl-CoA mitochondria in the cytosol. Glutaryl CoAdihydrolipoamide S succinyltransferase (EC 2.3.1.61), encoded by k141_135_50. MetaNetX MNXR100213.
- L-Lysine + O2 => 5-Aminopentanamide + CO2 + H2O + H+ in the cytosol. Lysine oxygenase (EC 1.13.12.2), no gene assigned. Rhea 14601, 14602; KEGG R00449; MetaNetX MNXR101258.
- 5-Aminopentanamide + H2O + H+ => 5-Aminopentanoate + Ammonium in the cytosol. 5 aminopentanamide amidohydrolase, encoded by k141_33_73.
- 2 Oxoadipate + H+ + Lipoamide => S-Glutaryldihydrolipoamide + CO2 in the cytosol. 2 Oxoadipatelipoamde 2 oxidoreductase decarboxylating and acceptor succinylating (EC 1.2.4.2), encoded by k141_135_50. MetaNetX MNXR102246.

Genes: k141_96_120, k141_33_73, k141_96_75, k141_33_82, k141_135_50